One subsystem of 1292.160 (emmamglass/PATHGENN), a genome-scale metabolic model of Staphylococcus warneri: 3 reactions and 1 gene.
The model file names no subsystems; reactions are grouped by the subsystem or pathway that their identifiers have in BiGG, VMH, KEGG or MetaCyc, so a group may be only a fragment of its pathway.
Gene identifiers with a prefix, such as swa:A284_01660, appear to be sequence matches in KEGG and can belong to other species.

reaction | equation | compartment | EC | gene rule | PMID
4,4'-Diapophytoene:Fad Oxidoreductase | FADH2 + 4,4'-Diaponeurosporene → (6E,8E,10E,12E,14E,16E,18E)-2,6,10,15,19,23-hexamethyltetracosa-2,6,8,10,12,14,16,18,22-nonaene + FAD | cytosol | 1.3.8.2 | swa:A284_01660 | -
4,4'-Diapophytoene:Fad Oxidoreductase | (6E,8E,10E,12E,14E,16E,18E)-2,6,10,15,19,23-hexamethyltetracosa-2,6,8,10,12,14,16,18,22-nonaene + FADH2 → FAD + (6E,8E,10E,12E,14E,18E)-2,6,10,15,19,23-hexamethyltetracosa-2,6,8,10,12,14,18,22-octaene | cytosol | 1.3.8.2 | swa:A284_01660 | -
4,4'-Diapophytoene:Fad Oxidoreductase | (6E,8E,10E,12E,14E,18E)-2,6,10,15,19,23-hexamethyltetracosa-2,6,8,10,12,14,18,22-octaene + FADH2 → FAD + Dehydrosqualene | cytosol | 1.3.8.2 | swa:A284_01660 | -

Subsystem: staphyloxanthin biosynthesis